One subsystem of Pseudomonas putida KT2440 (brsynth/rptools), a genome-scale metabolic model of Pseudomonas putida KT2440: 4 reactions and 4 genes.

reaction | equation | compartment | EC | gene rule | PMID
R3B1017EE | (2S,3R)-3-hydroxybutane-1,2,3-tricarboxylate <-> 2-methyl-cis-aconitate + H2O | cytoplasm | 4.2.1.99 | Q88KF4_PSEPK | -
R5B0EDADA | H2O + oxaloacetate + propanoyl-CoA -> H(+) + CoA + (2S,3S)-2-methylcitrate | cytoplasm | 2.3.3.5 | Q88KF5_PSEPK | -
RE20FB8F6 | (2S,3S)-2-methylcitrate -> 2-methyl-cis-aconitate + H2O | cytoplasm | 4.2.1.79 | Q88KF2_PSEPK | -
RBBF437E1 | (2S,3R)-3-hydroxybutane-1,2,3-tricarboxylate <-> pyruvate + succinate | cytoplasm | 4.1.3.30 | Q88KF6_PSEPK | -

Subsystem: seed:Methylcitrate cycle